One subsystem of BY (cumbof/muODE), a genome-scale metabolic model of an organism or community that the file does not name: 4 reactions and 3 genes.

1. ATP:sulfate adenylyltransferase, EC 2.7.7.4
   ATP + Sulfate <-> PPi + APS  (cytosol)
   Genes: CM170637_1_4311 and CM170637_1_4312

2. ATP:adenylylsulfate 3'-phosphotransferase, EC 2.7.1.25
   ATP + APS -> H+ + ADP + 3-phosphoadenylylsulfate  (cytosol)
   Genes: CM170637_1_4313

3. ATP:selenate adenylyltransferase, EC 2.7.7.4
   ATP + Selenate -> PPi + H+ + Adenylylselenate  (cytosol)
   Genes: CM170637_1_4311 and CM170637_1_4312

4. ATP:adenylylsulfate 3'-phosphotransferase, EC 2.7.1.25
   ATP + Adenylylselenate -> H+ + ADP + 3'-Phosphoadenylylselenate  (cytosol)
   Genes: CM170637_1_4313

Subsystem: SO4ASSIM-PWY2